Pathway: Chlorocyclohexane and chlorobenzene degradation - Nocardioides sp. LMS-CY
KEGG pathway nocl00361
Organism: Nocardioides sp. LMS-CY (Prokaryotes > Bacteria > Actinomycetota > Nocardioides)
The steps and any description are KEGG's general ones. This genome's genes are matched to them by orthology.
Only part of this genome's gene assignments is listed here.
Class: Metabolism > Xenobiotics biodegradation and metabolism

## Reactions
Chloroacetic acid => Glycolate. Chloroacetic acid + H2O <=> Glycolate + Hydrochloric acid (R05287, EC 3.8.1.2). Catalysed by 2-haloacid dehalogenase: KM427_16285.
4-Chlorocatechol => 3-Chloro-cis,cis-muconate. 4-Chlorocatechol + Oxygen <=> 3-Chloro-cis,cis-muconate (R04258, EC 1.13.11.1). Catalysed by catechol 1,2-dioxygenase: catA (KM427_18680).
Tetrachlorocatechol => Tetrachloro-cis,cis-muconate. Tetrachlorocatechol + Oxygen <=> Tetrachloro-cis,cis-muconate (R09134, EC 1.13.11.1). Catalysed by catechol 1,2-dioxygenase: catA.
